Glycerolipid metabolism - Colwellia sp. PAMC 20917
KEGG pathway coz00561
Organism: Colwellia sp. PAMC 20917 (Prokaryotes > Bacteria > other Gammaproteobacteria > Colwellia)
Derived from the reference map by orthology, which does not show that the pathway is active here.
Class: Metabolism > Lipid metabolism

Reactions
- sn-Glycerol 3-phosphate => 1-Acyl-sn-glycerol 3-phosphate. sn-Glycerol 3-phosphate + Acyl-CoA <=> 1-Acyl-sn-glycerol 3-phosphate + CoA (R00851, EC 2.3.1.15). Catalysed by glycerol-3-phosphate O-acyltransferase: A3Q34_09875.
- 1-Acyl-sn-glycerol 3-phosphate => Phosphatidate. Phosphatidate + CoA <=> 1-Acyl-sn-glycerol 3-phosphate + Acyl-CoA (R02241, EC 2.3.1.51). Catalysed by 1-acyl-sn-glycerol-3-phosphate acyltransferase: A3Q34_13095.
- Glycerol => sn-Glycerol 3-phosphate. ATP + Glycerol <=> ADP + sn-Glycerol 3-phosphate (R00847, EC 2.7.1.30). Catalysed by glycerol kinase: A3Q34_03900.
- Acyl phosphate + sn-Glycerol 3-phosphate => 1-Acyl-sn-glycerol 3-phosphate. Acyl phosphate + sn-Glycerol 3-phosphate <=> 1-Acyl-sn-glycerol 3-phosphate + Orthophosphate (R12241, EC 2.3.1.275). Catalysed by acyl phosphate:glycerol-3-phosphate acyltransferase: A3Q34_07795.
- 1,2-Diacyl-sn-glycerol => Phosphatidate. ATP + 1,2-Diacyl-sn-glycerol <=> ADP + Phosphatidate (R02240, EC 2.7.1.107). Catalysed by diacylglycerol kinase (ATP): A3Q34_15995.
- D-Glyceraldehyde <=> D-Glycerate. D-Glyceraldehyde + NAD+ + H2O <=> D-Glycerate + NADH + H+ (R01752, EC 1.2.1.3). Catalysed by aldehyde dehydrogenase (NAD+): A3Q34_02425, A3Q34_17635.
- D-Glycerate => 3-Phospho-D-glycerate. ATP + D-Glycerate <=> ADP + 3-Phospho-D-glycerate (R01514, EC 2.7.1.31). Catalysed by D-glycerate 3-kinase: A3Q34_12590.
- Acyl-[acyl-carrier protein] => Acyl phosphate. Acyl-[acyl-carrier protein] + Orthophosphate <=> Acyl phosphate + Acyl-carrier protein (R12240, EC 2.3.1.274). Catalysed by phosphate acyltransferase: A3Q34_17430.
